One subsystem of blankName (saracardoso/Metabolic_Models), a genome-scale metabolic model of Homo sapiens: 20 reactions and 15 genes.

reaction | equation | compartment | EC | gene rule | PMID
MAR02190 | H+ + malonyl-CoA + palmitoyl-CoA → 3-oxooctadecanoyl-CoA + CO2 + CoA | cytosol | 2.3.1.199 | ELOVL5 or ELOVL1 or ELOVL4 or ELOVL3 or ELOVL7 or ELOVL6 or ELOVL2 | 16564093, 19505953, 17583696, 12032166, 11567032
MAR02191 | 3-oxooctadecanoyl-CoA + H+ + NADPH → 3-hydroxyoctadecanoyl-CoA + NADP+ | cytosol | 1.1.1.330 | HSD17B12 | 10479480, 12482854
MAR02193 | 3-hydroxyoctadecanoyl-CoA → (2E)-octadecenoyl-CoA + H2O | cytosol | 4.2.1.134 | HACD3 or HIGD2A or HACD1 or HACD4 or HACD2 | 16564093, 4379659
MAR02194 | (2E)-octadecenoyl-CoA + H+ + NADPH → NADP+ + stearoyl-CoA | cytosol | 1.3.1.93 | TECR or TECRL | 12482854, 10479480
MAR02201 | H+ + malonyl-CoA + stearoyl-CoA → 3-oxoeicosanoyl-CoA + CO2 + CoA | cytosol | 2.3.1.199 | ELOVL5 or ELOVL1 or ELOVL4 or ELOVL3 or ELOVL7 or ELOVL6 or ELOVL2 | 10479480
MAR02202 | 3-oxoeicosanoyl-CoA + H+ + NADPH → 3-hydroxyeicosanoyl-CoA + NADP+ | cytosol | 1.1.1.330 | HSD17B12 | 10479480
MAR02203 | 3-hydroxyeicosanoyl-CoA → (2E)-eicosenoyl-CoA + H2O | cytosol | 4.2.1.134 | HACD3 or HIGD2A or HACD1 or HACD4 or HACD2 | 10479480
MAR02204 | (2E)-eicosenoyl-CoA + H+ + NADPH → eicosanoyl-CoA + NADP+ | cytosol | 1.3.1.93 | TECR or TECRL | 10479480
MAR02205 | eicosanoyl-CoA + H+ + malonyl-CoA → 3-oxodocosanoyl-CoA + CO2 + CoA | cytosol | 2.3.1.199 | ELOVL5 or ELOVL1 or ELOVL4 or ELOVL3 or ELOVL7 or ELOVL6 or ELOVL2 | 10479480, 19826053
MAR02208 | 3-oxodocosanoyl-CoA + H+ + NADPH → 3-hydroxydocosanoyl-CoA + NADP+ | cytosol | 1.1.1.330 | HSD17B12 | 10479480
MAR02209 | 3-hydroxydocosanoyl-CoA → (2E)-docosenoyl-CoA + H2O | cytosol | 4.2.1.134 | HACD3 or HIGD2A or HACD1 or HACD4 or HACD2 | 10479480
MAR02210 | (2E)-docosenoyl-CoA + H+ + NADPH → docosanoyl-CoA + NADP+ | cytosol | 1.3.1.93 | TECR or TECRL | 10479480
MAR02211 | docosanoyl-CoA + H+ + malonyl-CoA → 3-oxotetracosanoyl-CoA + CO2 + CoA | cytosol | 2.3.1.199 | ELOVL5 or ELOVL1 or ELOVL4 or ELOVL3 or ELOVL7 or ELOVL6 or ELOVL2 | 10479480
MAR02212 | 3-oxotetracosanoyl-CoA + H+ + NADPH → 3-hydroxytetracosanoyl-CoA + NADP+ | cytosol | 1.1.1.330 | HSD17B12 | 10479480
MAR02213 | 3-hydroxytetracosanoyl-CoA → (2E)-tetracosenoyl-CoA + H2O | cytosol | 4.2.1.134 | HACD3 or HIGD2A or HACD1 or HACD4 or HACD2 | 10479480
MAR02214 | (2E)-tetracosenoyl-CoA + H+ + NADPH → NADP+ + tetracosanoyl-CoA | cytosol | 1.3.1.93 | TECR or TECRL | 10479480
MAR02215 | H+ + malonyl-CoA + tetracosanoyl-CoA → 3-oxohexacosanoyl-CoA + CO2 + CoA | cytosol | 2.3.1.199 | ELOVL5 or ELOVL1 or ELOVL4 or ELOVL3 or ELOVL7 or ELOVL6 or ELOVL2 | 18728184, 16036915
MAR02217 | 3-oxohexacosanoyl-CoA + H+ + NADPH → 3-hydroxyhexacosanoyl-CoA + NADP+ | cytosol | 1.1.1.330 | HSD17B12 | -
MAR02218 | 3-hydroxyhexacosanoyl-CoA → (2E)-hexacosenoyl-CoA + H2O | cytosol | 4.2.1.134 | HACD3 or HIGD2A or HACD1 or HACD4 or HACD2 | -
MAR02219 | (2E)-hexacosenoyl-CoA + H+ + NADPH → hexacosanoyl-CoA + NADP+ | cytosol | 1.3.1.93 | TECR or TECRL | -

Subsystem: Fatty acid elongation (even-chain)